One subsystem of AGORA2 Salmonella enterica subsp enterica serovar Enteritidis str 543463 40 18, a genome-scale metabolic model of Salmonella enterica subsp enterica serovar Enteritidis str 543463 40 18, version 2.01: 9 reactions and 10 genes.

reaction | equation | compartment | EC | gene rule | PMID
galactonate dehydratase | D-Galactonate → 2-Dehydro-3-deoxy-D-galactonate + H2O | cytosol | 4.2.1.6 | SEEE4018_RS37305 | -
2-dehydro-3-deoxygalactonokinase | 2-Dehydro-3-deoxy-D-galactonate + ATP → 2-Dehydro-3-deoxy-D-galactonate 6-phosphate + ADP + H+ | cytosol | 2.7.1.58 | SEEE4018_RS37315 | -
2-dehydro-3-deoxy-6-phosphogalactonate aldolase | 2-Dehydro-3-deoxy-D-galactonate 6-phosphate ⇌ Glyceraldehyde 3-phosphate + Pyruvate | cytosol | 4.1.2.21 | SEEE4018_RS37310 | -
Galactokinase | ATP + D-Galactose → ADP + D-galactopyranose 1-phosphate + H+ | cytosol | 2.7.1.6 | SEEE4018_RS46125 | -
Galactose-1-Phosphate Uridylyltransferase | D-galactopyranose 1-phosphate + H+ + UTP ⇌ Diphosphate + UDP-D-galactose(2-) | cytosol | 2.7.7.10, 2.7.7.64 | SEEE4018_RS46130 | -
UDPglucose 4-Epimerase | UDPglucose ⇌ UDP-D-galactose(2-) | cytosol | 5.1.3.2 | SEEE4018_RS46135 or SEEE4018_RS25925 | -
UDPglucose-Hexose-1-Phosphate Uridylyltransferase | D-galactopyranose 1-phosphate + UDPglucose ⇌ D-Glucose 1-phosphate + UDP-D-galactose(2-) | cytosol | 2.7.7.12 | - | -
UTP-Glucose-1-Phosphate Uridylyltransferase | D-Glucose 1-phosphate + H+ + UTP ⇌ Diphosphate + UDPglucose | cytosol | 2.7.7.9 | SEEE4018_RS30865 or SEEE4018_RS27425 | -
Galactitol-1-phosphate dehydrogenase | Galactitol 1-phosphate + NAD+ ⇌ H+ + NADH + D-Tagatose 6-phosphate | cytosol | 1.1.1.251 | SEEE4018_RS37090 | -

Subsystem: Galactose metabolism